Valine, leucine and isoleucine biosynthesis in an organism or community that the file does not name
Subsystem of iSG676_cb (TrinhLab/ctherm-gem), a genome-scale metabolic model of an organism or community that the file does not name. It holds 5 reactions and 3 genes.
The model file names no subsystems; reactions are grouped by the subsystem or pathway that their identifiers have in BiGG, VMH, KEGG or MetaCyc, so a group may be only a fragment of its pathway.

1. Ketol-acid reductoisomerase, (R)-2,3-Dihydroxy-3-methylbutanoate forming, EC 1.1.1.86
   (R)-2,3-Dihydroxy-3-methylbutanoate + NADP+ ⇌ 3-Hydroxy-3-methyl-2-oxobutanoic acid + H+ + NADPH  (cytosol)
   Genes: CLO1313_RS00540

2. Ketol-acid reductoisomerase,  3-Hydroxy-3-methyl-2-oxobutanoic acid forming, EC 1.1.1.86, 5.4.99.3
   2-Acetolactate ⇌ 3-Hydroxy-3-methyl-2-oxobutanoic acid  (cytosol)
   Genes: CLO1313_RS00540

3. Acetolactate synthase, 2-Aceto-2-hydroxybutanoate forming, EC 2.2.1.6
   2-(alpha-Hydroxyethyl)thiamine diphosphate + 2-Oxobutanoate → (S)-2-Aceto-2-hydroxybutanoate + Thiamine diphosphate  (cytosol)
   Genes: ilvB [CLO1313_RS00530] or CLO1313_RS00535 or ilvB [CLO1313_RS01575]

4. Ketol-acid reductoisomerase, EC 1.1.1.86, 5.4.99.3
   (S)-2-Aceto-2-hydroxybutanoate ⇌ (R)-3-Hydroxy-3-methyl-2-oxopentanoate  (cytosol)
   Genes: CLO1313_RS00540

5. Ketol-acid reductoisomerase, (R)-2,3-Dihydroxy-3-methylpentanoate forming, EC 1.1.1.86
   (R)-2,3-Dihydroxy-3-methylpentanoate + NADP+ ⇌ (R)-3-Hydroxy-3-methyl-2-oxopentanoate + H+ + NADPH  (cytosol)
   Genes: CLO1313_RS00540

Genes: CLO1313_RS00540, ilvB, CLO1313_RS00535